Pathway: RNA polymerase - Chlamydia trachomatis B/Jali20/OT
KEGG pathway ctj03020
Organism: Chlamydia trachomatis B/Jali20/OT (Prokaryotes > Bacteria > Chlamydiota > Chlamydia)
Derived from the reference map by orthology, which does not show that the pathway is active here.
Class: Genetic Information Processing > Transcription

Genes
rpoB (JALI_3101): DNA-directed RNA polymerase beta chain [K03043; EC 2.7.7.6]
rpoC (JALI_3091): DNA-directed RNA polymerase beta-prime chain [K03046; EC 2.7.7.6]
rpoA (JALI_5101): DNA-directed RNA polymerase alpha chain [K03040; EC 2.7.7.6]
